Methanofuran Biosynthesis in an organism or community that the file does not name
Subsystem of 2016_01_12_model (marichards/methanococcus), a genome-scale metabolic model of an organism or community that the file does not name. It holds 7 reactions and 6 genes.

reaction | equation | compartment | EC | gene rule | PMID
rxn00529[c0]: L-Tyrosine carboxylase | H+ + L-Tyrosine => CO2 + Tyramine | cytosol | 4.1.1.25, 4.1.1.28 | mmp0131 | -
MfnD: Tyramine-glutamate ligase | ATP + L-Glutamate + Tyramine => H+ + Phosphate + ADP + gamma-Glutamyl-tyramine[c0] | cytosol | - | mmp0564 | -
F1PPc: 5-(aminomethyl)-3-furanmethanol-pyrophosphate condensation | gamma-Glutamyl-tyramine[c0] + 5-(aminomethyl)-3-furanmethanol-pyrophosphate[c0] => PPi + 4((4-(2-aminoethyl)phenoxy)methyl)-2-furanmethanamine[c0] | cytosol | - | mmp0072 | -
MFs: Methanofuran synthase | 3 L-Glutamate + H2 + 4((4-(2-aminoethyl)phenoxy)methyl)-2-furanmethanamine[c0] => 2 H2O + 2 NH3 + Methanofuran | cytosol | - | - | -
MfnB: Tyramine-glutamate ligase | Glycerone-phosphate + Glyceraldehyde3-phosphate => H+ + 2 H2O + Phosphate + 4-(hydroxymethyl)-2-furancarboxaldehyde-phosphate[c0] | cytosol | - | mmp0708 | -
MfnC: 4-HCF-P:alanine aminotransferase | L-Alanine + 4-(hydroxymethyl)-2-furancarboxaldehyde-phosphate[c0] => Pyruvate + 5-(aminomethyl)-3-furanmethanol-phosphate[c0] | cytosol | - | mmp1072 | -
F1Pp: 5-(aminomethyl)-3-furanmethanol-phosphate phosphorylase | ATP + 5-(aminomethyl)-3-furanmethanol-phosphate[c0] => ADP + 5-(aminomethyl)-3-furanmethanol-pyrophosphate[c0] | cytosol | - | mmp1399 | -